# Chlorocyclohexane and chlorobenzene degradation - Bacillus subtilis subsp. subtilis BSP1
KEGG pathway bsl00361
Organism: Bacillus subtilis subsp. subtilis BSP1 (Prokaryotes > Bacteria > Bacilli > Bacillus)
Derived from the reference map by orthology, which does not show that the pathway is active here.
Class: Metabolism > Xenobiotics biodegradation and metabolism

Reactions:
* Chloroacetic acid => Glycolate. Chloroacetic acid + H2O <=> Glycolate + Hydrochloric acid (R05287, EC 3.8.1.2). Catalysed by 2-haloacid dehalogenase: A7A1_1776.
* 4-Chlorocatechol => 5-Chloro-2-hydroxymuconic semialdehyde. 4-Chlorocatechol + Oxygen <=> 5-Chloro-2-hydroxymuconic semialdehyde (R05406, EC 1.13.11.2). Catalysed by catechol 2,3-dioxygenase: A7A1_0594.
